Glyoxylate and dicarboxylate metabolism in Bifidobacterium longum E18
Subsystem of AGORA2 Bifidobacterium longum E18, a genome-scale metabolic model of Bifidobacterium longum E18, version 2.01. It holds 3 reactions and 3 genes.

reaction | equation | compartment | EC | gene rule | PMID
Glyoxylate Oxidase | glyoxylate + H2O + NAD+ -> 2 H+ + NADH + oxalate(2-) | cytosol | - | 1322347.3.peg.513 | -
lacaldehyde reductase (S-propane-1,2-diol forming) | H+ + (S)-lactaldehyde + NADH <-> (S)-propane-1,2-diol + NAD+ | cytosol | 1.1.1.77 | 1322347.3.peg.1651 | -
Phosphoglycolate Phosphatase | 2-phosphonatoglycolate(3-) + H2O -> glycolate + phosphate | cytosol | 3.1.3.18 | 1322347.3.peg.1063 | -

Genes: 1322347.3.peg.513, 1322347.3.peg.1651, 1322347.3.peg.1063